Pathway: Biosynthesis of amino acids - Leclercia sp. J807
KEGG pathway lea01230
Organism: Leclercia sp. J807 (Prokaryotes > Bacteria > Enterobacteria > Leclercia)
The steps and any description are KEGG's general ones. This genome's genes are matched to them by orthology.
Class: Pathway map

Valine/isoleucine biosynthesis, pyruvate => valine / 2-oxobutanoate => isoleucine (module M00019, complete in this genome)
1. Pyruvate => (S)-2-Acetolactate. (S)-2-Acetolactate + CO2 <=> 2 Pyruvate (R00226, EC 2.2.1.6). Catalysed by acetolactate synthase I/II/III large subunit: ilvB (GNG26_00140), ilvI (GNG26_03385), GNG26_18300, GNG26_21455; acetolactate synthase I/III small subunit: ilvN (GNG26_00145), ilvN (GNG26_03390); acetolactate synthase II small subunit: ilvM (GNG26_21450).
2. (S)-2-Acetolactate <=> 3-Hydroxy-3-methyl-2-oxobutanoic acid (R05071, EC 1.1.1.86). Catalysed by ketol-acid reductoisomerase: ilvC (GNG26_21425).
3. 3-Hydroxy-3-methyl-2-oxobutanoic acid => (R)-2,3-Dihydroxy-3-methylbutanoate. (R)-2,3-Dihydroxy-3-methylbutanoate + NADP+ <=> 3-Hydroxy-3-methyl-2-oxobutanoic acid + NADPH + H+ (R04440, EC 1.1.1.86). Catalysed by ketol-acid reductoisomerase: ilvC.
- Alternative to steps 2-3: (S)-2-Acetolactate => (R)-2,3-Dihydroxy-3-methylbutanoate. (R)-2,3-Dihydroxy-3-methylbutanoate + NADP+ <=> (S)-2-Acetolactate + NADPH + H+ (R04439, EC 1.1.1.86). Catalysed by ketol-acid reductoisomerase: ilvC.
4. (R)-2,3-Dihydroxy-3-methylbutanoate => 3-Methyl-2-oxobutanoic acid. (R)-2,3-Dihydroxy-3-methylbutanoate <=> 3-Methyl-2-oxobutanoic acid + H2O (R04441, EC 4.2.1.9). Catalysed by dihydroxy-acid dehydratase: ilvD (GNG26_21440).
5. 3-Methyl-2-oxobutanoic acid <=> L-Valine. L-Valine + 2-Oxoglutarate <=> 3-Methyl-2-oxobutanoic acid + L-Glutamate (R01214, EC 2.6.1.42). Catalysed by branched-chain amino acid aminotransferase: ilvE (GNG26_21445).
6. New starting compound: 2-Oxobutanoate => (S)-2-Aceto-2-hydroxybutanoate. Pyruvate + 2-Oxobutanoate <=> (S)-2-Aceto-2-hydroxybutanoate + CO2 (R08648, EC 2.2.1.6). Catalysed by acetolactate synthase I/II/III large subunit: ilvB, ilvI, GNG26_18300, GNG26_21455; acetolactate synthase I/III small subunit: ilvN; acetolactate synthase II small subunit: ilvM.
7. (S)-2-Aceto-2-hydroxybutanoate <=> (R)-3-Hydroxy-3-methyl-2-oxopentanoate (R05069, EC 1.1.1.86). Catalysed by ketol-acid reductoisomerase: ilvC.
8. (R)-3-Hydroxy-3-methyl-2-oxopentanoate => (R)-2,3-Dihydroxy-3-methylpentanoate. (R)-2,3-Dihydroxy-3-methylpentanoate + NADP+ <=> (R)-3-Hydroxy-3-methyl-2-oxopentanoate + NADPH + H+ (R05068, EC 1.1.1.86). Catalysed by ketol-acid reductoisomerase: ilvC.
9. (R)-2,3-Dihydroxy-3-methylpentanoate => (S)-3-Methyl-2-oxopentanoic acid. (R)-2,3-Dihydroxy-3-methylpentanoate <=> (S)-3-Methyl-2-oxopentanoic acid + H2O (R05070, EC 4.2.1.9). Catalysed by dihydroxy-acid dehydratase: ilvD.
10. (S)-3-Methyl-2-oxopentanoic acid <=> L-Isoleucine. L-Isoleucine + 2-Oxoglutarate <=> (S)-3-Methyl-2-oxopentanoic acid + L-Glutamate (R02199, EC 2.6.1.42). Catalysed by branched-chain amino acid aminotransferase: ilvE.

Lysine biosynthesis, succinyl-DAP pathway, aspartate => lysine (module M00016, complete in this genome)
1. L-Aspartate => 4-Phospho-L-aspartate. ATP + L-Aspartate <=> ADP + 4-Phospho-L-aspartate (R00480, EC 2.7.2.4). Catalysed by aspartate kinase: lysC (GNG26_01145); bifunctional aspartokinase / homoserine dehydrogenase 1: thrA (GNG26_03090); bifunctional aspartokinase / homoserine dehydrogenase 2: metL (GNG26_21595).
2. 4-Phospho-L-aspartate => L-Aspartate 4-semialdehyde. L-Aspartate 4-semialdehyde + Orthophosphate + NADP+ <=> 4-Phospho-L-aspartate + NADPH + H+ (R02291, EC 1.2.1.11). Catalysed by aspartate-semialdehyde dehydrogenase: asd (GNG26_20575).
3. L-Aspartate 4-semialdehyde => (2S,4S)-4-Hydroxy-2,3,4,5-tetrahydrodipicolinate. L-Aspartate 4-semialdehyde + Pyruvate <=> (2S,4S)-4-Hydroxy-2,3,4,5-tetrahydrodipicolinate + H2O (R10147, EC 4.3.3.7). Catalysed by 4-hydroxy-tetrahydrodipicolinate synthase: GNG26_10860, GNG26_12100, dapA (GNG26_16305).
4. (2S,4S)-4-Hydroxy-2,3,4,5-tetrahydrodipicolinate => 2,3,4,5-Tetrahydrodipicolinate. 2,3,4,5-Tetrahydrodipicolinate + NAD+ + H2O <=> (2S,4S)-4-Hydroxy-2,3,4,5-tetrahydrodipicolinate + NADH + H+ (R04198, EC 1.17.1.8). Catalysed by 4-hydroxy-tetrahydrodipicolinate reductase: dapB (GNG26_03205). Alternatively: 2,3,4,5-Tetrahydrodipicolinate + NADP+ + H2O <=> (2S,4S)-4-Hydroxy-2,3,4,5-tetrahydrodipicolinate + NADPH + H+ (R04199, EC 1.17.1.8). Catalysed by 4-hydroxy-tetrahydrodipicolinate reductase: dapB.
5. 2,3,4,5-Tetrahydrodipicolinate => N-Succinyl-2-L-amino-6-oxoheptanedioate. Succinyl-CoA + 2,3,4,5-Tetrahydrodipicolinate + H2O <=> CoA + N-Succinyl-2-L-amino-6-oxoheptanedioate (R04365, EC 2.3.1.117). Catalysed by 2,3,4,5-tetrahydropyridine-2,6-dicarboxylate N-succinyltransferase: dapD (GNG26_03780).
6. N-Succinyl-2-L-amino-6-oxoheptanedioate => N-Succinyl-LL-2,6-diaminoheptanedioate. N-Succinyl-LL-2,6-diaminoheptanedioate + 2-Oxoglutarate <=> N-Succinyl-2-L-amino-6-oxoheptanedioate + L-Glutamate (R04475, EC 2.6.1.17). Catalysed by acetylornithine/N-succinyldiaminopimelate aminotransferase: astC (GNG26_20300).
7. N-Succinyl-LL-2,6-diaminoheptanedioate => LL-2,6-Diaminoheptanedioate. N-Succinyl-LL-2,6-diaminoheptanedioate + H2O <=> Succinate + LL-2,6-Diaminoheptanedioate (R02734, EC 3.5.1.18). Catalysed by succinyl-diaminopimelate desuccinylase: dapE (GNG26_16270).
8. LL-2,6-Diaminoheptanedioate <=> meso-2,6-Diaminoheptanedioate (R02735, EC 5.1.1.7). Catalysed by diaminopimelate epimerase: dapF (GNG26_21270).
9. meso-2,6-Diaminoheptanedioate => L-Lysine. meso-2,6-Diaminoheptanedioate <=> L-Lysine + CO2 (R00451, EC 4.1.1.20). Catalysed by diaminopimelate decarboxylase: lysA (GNG26_18005).

Methionine biosynthesis, aspartate => homoserine => methionine (module M00017, complete in this genome)
1. L-Aspartate => 4-Phospho-L-aspartate. Reaction R00480 (lysC, thrA, metL), as in step 1 of module M00016.
2. 4-Phospho-L-aspartate => L-Aspartate 4-semialdehyde. Reaction R02291 (asd), as in step 2 of module M00016.
3. L-Aspartate 4-semialdehyde => L-Homoserine. L-Homoserine + NAD+ <=> L-Aspartate 4-semialdehyde + NADH + H+ (R01773, EC 1.1.1.3). Catalysed by bifunctional aspartokinase / homoserine dehydrogenase 1: thrA; bifunctional aspartokinase / homoserine dehydrogenase 2: metL. Alternatively: L-Homoserine + NADP+ <=> L-Aspartate 4-semialdehyde + NADPH + H+ (R01775, EC 1.1.1.3). Catalysed by bifunctional aspartokinase / homoserine dehydrogenase 1: thrA; bifunctional aspartokinase / homoserine dehydrogenase 2: metL.
4. L-Homoserine => O-Succinyl-L-homoserine. Succinyl-CoA + L-Homoserine <=> CoA + O-Succinyl-L-homoserine (R01777, EC 2.3.1.46). Catalysed by homoserine O-succinyltransferase/O-acetyltransferase: metA (GNG26_01070).
5. O-Succinyl-L-homoserine => L-Cystathionine. O-Succinyl-L-homoserine + L-Cysteine <=> L-Cystathionine + Succinate (R03260, EC 2.5.1.48). Catalysed by cystathionine gamma-synthase: metB (GNG26_21600).
6. From the product of step 3: L-Homoserine => O-Phospho-L-homoserine. ATP + L-Homoserine <=> ADP + O-Phospho-L-homoserine (R01771, EC 2.7.1.39). Catalysed by homoserine kinase: thrB (GNG26_03095).
7. O-Phospho-L-homoserine => L-Cystathionine. Reaction R13363. No gene is listed for this step.
8. L-Cystathionine => L-Homocysteine. L-Cystathionine + H2O <=> L-Homocysteine + Ammonia + Pyruvate (R01286, EC 4.4.1.13). Catalysed by cysteine-S-conjugate beta-lyase: metC (GNG26_18720); cysteine-S-conjugate beta-lyase: GNG26_09785.
9. L-Homocysteine => L-Methionine. 5-Methyltetrahydrofolate + L-Homocysteine <=> Tetrahydrofolate + L-Methionine (R00946, EC 2.1.1.13). Catalysed by 5-methyltetrahydrofolate--homocysteine methyltransferase: metH (GNG26_01095). Alternatively: 5-Methyltetrahydropteroyltri-L-glutamate + L-Homocysteine <=> Tetrahydropteroyltri-L-glutamate + L-Methionine (R04405, EC 2.1.1.14). Catalysed by 5-methyltetrahydropteroyltriglutamate--homocysteine methyltransferase: GNG26_11905, metE (GNG26_21190).

Histidine biosynthesis, PRPP => histidine (module M00026, complete in this genome)
1. 5-Phospho-alpha-D-ribose 1-diphosphate => 1-(5-Phospho-D-ribosyl)-ATP. 1-(5-Phospho-D-ribosyl)-ATP + Diphosphate <=> ATP + 5-Phospho-alpha-D-ribose 1-diphosphate (R01071, EC 2.4.2.17). Catalysed by ATP phosphoribosyltransferase: hisG (GNG26_14615).
2. 1-(5-Phospho-D-ribosyl)-ATP => Phosphoribosyl-AMP. 1-(5-Phospho-D-ribosyl)-ATP + H2O <=> Phosphoribosyl-AMP + Diphosphate (R04035, EC 3.6.1.31). Catalysed by phosphoribosyl-AMP cyclohydrolase / phosphoribosyl-ATP pyrophosphohydrolase: GNG26_14650.
3. Phosphoribosyl-AMP => 5-(5-Phospho-D-ribosylaminoformimino)-1-(5-phosphoribosyl)-imidazole-4-carboxamide. Phosphoribosyl-AMP + H2O <=> 5-(5-Phospho-D-ribosylaminoformimino)-1-(5-phosphoribosyl)-imidazole-4-carboxamide (R04037, EC 3.5.4.19). Catalysed by phosphoribosyl-AMP cyclohydrolase / phosphoribosyl-ATP pyrophosphohydrolase: GNG26_14650.
4. 5-(5-Phospho-D-ribosylaminoformimino)-1-(5-phosphoribosyl)-imidazole-4-carboxamide <=> N-(5'-Phospho-D-1'-ribulosylformimino)-5-amino-1-(5''-phospho-D-ribosyl)-4-imidazolecarboxamide (R04640, EC 5.3.1.16). Catalysed by phosphoribosylformimino-5-aminoimidazole carboxamide ribotide isomerase: hisA (GNG26_14640).
5. N-(5'-Phospho-D-1'-ribulosylformimino)-5-amino-1-(5''-phospho-D-ribosyl)-4-imidazolecarboxamide => D-erythro-1-(Imidazol-4-yl)glycerol 3-phosphate. N-(5'-Phospho-D-1'-ribulosylformimino)-5-amino-1-(5''-phospho-D-ribosyl)-4-imidazolecarboxamide + L-Glutamine <=> D-erythro-1-(Imidazol-4-yl)glycerol 3-phosphate + 1-(5'-Phosphoribosyl)-5-amino-4-imidazolecarboxamide + L-Glutamate (R04558, EC 4.3.2.10). Catalysed by imidazole glycerol-phosphate synthase subunit HisF: hisF (GNG26_14645); imidazole glycerol-phosphate synthase subunit HisH: hisH (GNG26_14635).
6. D-erythro-1-(Imidazol-4-yl)glycerol 3-phosphate => 3-(Imidazol-4-yl)-2-oxopropyl phosphate. D-erythro-1-(Imidazol-4-yl)glycerol 3-phosphate <=> 3-(Imidazol-4-yl)-2-oxopropyl phosphate + H2O (R03457, EC 4.2.1.19). Catalysed by imidazoleglycerol-phosphate dehydratase / histidinol-phosphatase: hisB (GNG26_14630).
7. 3-(Imidazol-4-yl)-2-oxopropyl phosphate => L-Histidinol phosphate. L-Histidinol phosphate + 2-Oxoglutarate <=> 3-(Imidazol-4-yl)-2-oxopropyl phosphate + L-Glutamate (R03243, EC 2.6.1.9). Catalysed by histidinol-phosphate aminotransferase: hisC (GNG26_14625).
8. L-Histidinol phosphate => L-Histidinol. L-Histidinol phosphate + H2O <=> L-Histidinol + Orthophosphate (R03013, EC 3.1.3.15). Catalysed by imidazoleglycerol-phosphate dehydratase / histidinol-phosphatase: hisB.
9. L-Histidinol => L-Histidinal. L-Histidinol + NAD+ <=> L-Histidinal + NADH + H+ (R03012, EC 1.1.1.23). Catalysed by histidinol dehydrogenase: hisD (GNG26_14620).
10. L-Histidinal => L-Histidine. L-Histidinal + H2O + NAD+ <=> L-Histidine + NADH + H+ (R01163, EC 1.1.1.23). Catalysed by histidinol dehydrogenase: hisD.

Shikimate pathway, phosphoenolpyruvate + erythrose-4P => chorismate (module M00022, complete in this genome)
1. Phosphoenolpyruvate + D-Erythrose 4-phosphate => 2-Dehydro-3-deoxy-D-arabino-heptonate 7-phosphate. Phosphoenolpyruvate + D-Erythrose 4-phosphate + H2O <=> 2-Dehydro-3-deoxy-D-arabino-heptonate 7-phosphate + Orthophosphate (R01826, EC 2.5.1.54). Catalysed by 3-deoxy-7-phosphoheptulonate synthase: aroG (GNG26_06375), aroH (GNG26_09290), aroF (GNG26_16895).
2. 2-Dehydro-3-deoxy-D-arabino-heptonate 7-phosphate => 3-Dehydroquinate. 2-Dehydro-3-deoxy-D-arabino-heptonate 7-phosphate <=> 3-Dehydroquinate + Orthophosphate (R03083, EC 4.2.3.4). Catalysed by 3-dehydroquinate synthase: aroB (GNG26_20385).
3. 3-Dehydroquinate => 3-Dehydroshikimate. 3-Dehydroquinate <=> 3-Dehydroshikimate + H2O (R03084, EC 4.2.1.10). Catalysed by 3-dehydroquinate dehydratase II: aroQ (GNG26_19790).
4. 3-Dehydroshikimate => Shikimate. Shikimate + NADP+ <=> 3-Dehydroshikimate + NADPH + H+ (R02413, EC 1.1.1.25). Catalysed by shikimate dehydrogenase: aroE (GNG26_19930).
5. Shikimate => Shikimate 3-phosphate. ATP + Shikimate <=> ADP + Shikimate 3-phosphate (R02412, EC 2.7.1.71). Catalysed by shikimate kinase: aroL (GNG26_04505), aroK (GNG26_20390).
6. Shikimate 3-phosphate => 5-O-(1-Carboxyvinyl)-3-phosphoshikimate. Phosphoenolpyruvate + Shikimate 3-phosphate <=> Orthophosphate + 5-O-(1-Carboxyvinyl)-3-phosphoshikimate (R03460, EC 2.5.1.19). Catalysed by 3-phosphoshikimate 1-carboxyvinyltransferase: aroA (GNG26_07360).
7. 5-O-(1-Carboxyvinyl)-3-phosphoshikimate => Chorismate. 5-O-(1-Carboxyvinyl)-3-phosphoshikimate <=> Chorismate + Orthophosphate (R01714, EC 4.2.3.5). Catalysed by chorismate synthase: aroC (GNG26_15855).

Tryptophan biosynthesis, chorismate => tryptophan (module M00023, complete in this genome)
1. Chorismate => Anthranilate. Chorismate + Ammonia <=> Anthranilate + Pyruvate + H2O (R00985, EC 4.1.3.27). Catalysed by anthranilate synthase component I: GNG26_12840; anthranilate synthase/phosphoribosyltransferase: trpD (GNG26_12845). Alternatively: Chorismate + L-Glutamine <=> Anthranilate + Pyruvate + L-Glutamate (R00986, EC 4.1.3.27). Catalysed by anthranilate synthase component I: GNG26_12840; anthranilate synthase/phosphoribosyltransferase: trpD.
2. Anthranilate => N-(5-Phospho-D-ribosyl)anthranilate. N-(5-Phospho-D-ribosyl)anthranilate + Diphosphate <=> Anthranilate + 5-Phospho-alpha-D-ribose 1-diphosphate (R01073, EC 2.4.2.18). Catalysed by anthranilate synthase/phosphoribosyltransferase: trpD.
3. N-(5-Phospho-D-ribosyl)anthranilate <=> 1-(2-Carboxyphenylamino)-1-deoxy-D-ribulose 5-phosphate (R03509, EC 5.3.1.24). Catalysed by indole-3-glycerol phosphate synthase / phosphoribosylanthranilate isomerase: trpCF (GNG26_12850).
4. 1-(2-Carboxyphenylamino)-1-deoxy-D-ribulose 5-phosphate => Indoleglycerol phosphate. 1-(2-Carboxyphenylamino)-1-deoxy-D-ribulose 5-phosphate <=> Indoleglycerol phosphate + CO2 + H2O (R03508, EC 4.1.1.48). Catalysed by indole-3-glycerol phosphate synthase / phosphoribosylanthranilate isomerase: trpCF.
5. Indoleglycerol phosphate => L-Tryptophan. L-Serine + Indoleglycerol phosphate <=> L-Tryptophan + D-Glyceraldehyde 3-phosphate + H2O (R02722, EC 4.2.1.20). Catalysed by tryptophan synthase alpha chain: trpA (GNG26_12860); tryptophan synthase beta chain: trpB (GNG26_12855).

Glycolysis, core module involving three-carbon compounds (module M00002, complete in this genome)
1. Glycerone phosphate <=> D-Glyceraldehyde 3-phosphate. D-Glyceraldehyde 3-phosphate <=> Glycerone phosphate (R01015, EC 5.3.1.1). Catalysed by triosephosphate isomerase (TIM): tpiA (GNG26_21695).
2. D-Glyceraldehyde 3-phosphate <=> 3-Phospho-D-glyceroyl phosphate. D-Glyceraldehyde 3-phosphate + Orthophosphate + NAD+ <=> 3-Phospho-D-glyceroyl phosphate + NADH + H+ (R01061, EC 1.2.1.12). Catalysed by glyceraldehyde 3-phosphate dehydrogenase (phosphorylating): gapA (GNG26_08955), gap (GNG26_12125).
3. 3-Phospho-D-glyceroyl phosphate <=> 3-Phospho-D-glycerate. ATP + 3-Phospho-D-glycerate <=> ADP + 3-Phospho-D-glyceroyl phosphate (R01512, EC 2.7.2.3). Catalysed by phosphoglycerate kinase: GNG26_18280.
4. 3-Phospho-D-glycerate <=> 2-Phospho-D-glycerate. 2-Phospho-D-glycerate <=> 3-Phospho-D-glycerate (R01518, EC 5.4.2.11, 5.4.2.12). Catalysed by 2,3-bisphosphoglycerate-dependent phosphoglycerate mutase: gpmA (GNG26_06380); 2,3-bisphosphoglycerate-independent phosphoglycerate mutase: gpmM (GNG26_00585); 2,3-bisphosphoglycerate-dependent phosphoglycerate mutase: gpmB (GNG26_03040).
5. 2-Phospho-D-glycerate <=> Phosphoenolpyruvate. 2-Phospho-D-glycerate <=> Phosphoenolpyruvate + H2O (R00658, EC 4.2.1.11). Catalysed by enolase 1/2/3: GNG26_17730.
6. Phosphoenolpyruvate => Pyruvate. ATP + Pyruvate <=> ADP + Phosphoenolpyruvate (R00200, EC 2.7.1.40). Catalysed by pyruvate kinase: pykF (GNG26_09420), pyk (GNG26_13730).

Ornithine biosynthesis, glutamate => ornithine (module M00028, complete in this genome)
1. L-Glutamate => N-Acetyl-L-glutamate. Acetyl-CoA + L-Glutamate <=> CoA + N-Acetyl-L-glutamate (R00259, EC 2.3.1.1). Catalysed by amino-acid N-acetyltransferase: GNG26_17885.
2. N-Acetyl-L-glutamate => N-Acetyl-L-glutamate 5-phosphate. ATP + N-Acetyl-L-glutamate <=> ADP + N-Acetyl-L-glutamate 5-phosphate (R02649, EC 2.7.2.8). Catalysed by acetylglutamate kinase: argB (GNG26_21550).
3. N-Acetyl-L-glutamate 5-phosphate => N-Acetyl-L-glutamate 5-semialdehyde. N-Acetyl-L-glutamate 5-semialdehyde + Orthophosphate + NADP+ <=> N-Acetyl-L-glutamate 5-phosphate + NADPH + H+ (R03443, EC 1.2.1.38). Catalysed by N-acetyl-gamma-glutamyl-phosphate reductase: argC (GNG26_21555).
4. N-Acetyl-L-glutamate 5-semialdehyde => N-Acetylornithine. N-Acetylornithine + 2-Oxoglutarate <=> N-Acetyl-L-glutamate 5-semialdehyde + L-Glutamate (R02283, EC 2.6.1.11). Catalysed by acetylornithine/N-succinyldiaminopimelate aminotransferase: astC.
5. N-Acetylornithine => L-Ornithine. N-Acetylornithine + H2O <=> Acetate + L-Ornithine (R00669, EC 3.5.1.16). Catalysed by acetylornithine deacetylase: argE (GNG26_21560).

Pentose phosphate pathway, non-oxidative phase, fructose-6P => ribose-5P (module M00007, complete in this genome)
1. D-Fructose 6-phosphate + D-Glyceraldehyde 3-phosphate <=> D-Erythrose 4-phosphate + D-Xylulose 5-phosphate (R01067, EC 2.2.1.1). Catalysed by transketolase: GNG26_05340, GNG26_05345, tkt (GNG26_16230), GNG26_17245, GNG26_17250, tkt (GNG26_18290).
2. D-Erythrose 4-phosphate + D-Fructose 6-phosphate <=> Sedoheptulose 7-phosphate + D-Glyceraldehyde 3-phosphate. Sedoheptulose 7-phosphate + D-Glyceraldehyde 3-phosphate <=> D-Erythrose 4-phosphate + D-Fructose 6-phosphate (R08575, EC 2.2.1.2). Catalysed by transaldolase: tal (GNG26_03120), tal (GNG26_16225).
3. Sedoheptulose 7-phosphate + D-Glyceraldehyde 3-phosphate <=> D-Ribose 5-phosphate + D-Xylulose 5-phosphate (R01641, EC 2.2.1.1). Catalysed by transketolase: GNG26_05340, GNG26_05345, tkt, GNG26_17245, GNG26_17250.
4. D-Xylulose 5-phosphate <=> D-Ribulose 5-phosphate. D-Ribulose 5-phosphate <=> D-Xylulose 5-phosphate (R01529, EC 5.1.3.1). Catalysed by ribulose-phosphate 3-epimerase: GNG26_20370.
5. D-Ribulose 5-phosphate <=> D-Ribose 5-phosphate. D-Ribose 5-phosphate <=> D-Ribulose 5-phosphate (R01056, EC 5.3.1.6). Catalysed by ribose 5-phosphate isomerase A: rpiA (GNG26_18250).

Serine biosynthesis, glycerate-3P => serine (module M00020, complete in this genome)
1. 3-Phospho-D-glycerate <=> 3-Phosphonooxypyruvate. 3-Phospho-D-glycerate + NAD+ <=> 3-Phosphonooxypyruvate + NADH + H+ (R01513, EC 1.1.1.95). Catalysed by D-3-phosphoglycerate dehydrogenase / 2-oxoglutarate reductase: serA (GNG26_18245).
2. 3-Phosphonooxypyruvate <=> O-Phospho-L-serine. O-Phospho-L-serine + 2-Oxoglutarate <=> 3-Phosphonooxypyruvate + L-Glutamate (R04173, EC 2.6.1.52). Catalysed by phosphoserine aminotransferase: serC (GNG26_07355).
3. O-Phospho-L-serine => L-Serine. O-Phospho-L-serine + H2O <=> L-Serine + Orthophosphate (R00582, EC 3.1.3.3). Catalysed by phosphoserine phosphatase: GNG26_03005.

Phenylalanine biosynthesis, chorismate => phenylpyruvate => phenylalanine (module M00024, complete in this genome)
1. Chorismate <=> Prephenate (R01715, EC 5.4.99.5). Catalysed by chorismate mutase / prephenate dehydratase: pheA (GNG26_16880); chorismate mutase / prephenate dehydrogenase: tyrA (GNG26_16890).
2. Prephenate => Phenylpyruvate. Prephenate <=> Phenylpyruvate + H2O + CO2 (R01373, EC 4.2.1.51). Catalysed by chorismate mutase / prephenate dehydratase: pheA.
3. Phenylpyruvate => L-Phenylalanine. L-Phenylalanine + 2-Oxoglutarate <=> Phenylpyruvate + L-Glutamate (R00694, EC 2.6.1.1, 2.6.1.57, 2.6.1.9). Catalysed by aspartate aminotransferase: GNG26_07455; histidinol-phosphate aminotransferase: hisC; aromatic-amino-acid transaminase: GNG26_01265.

Tyrosine biosynthesis, chorismate => HPP => tyrosine (module M00025, complete in this genome)
1. Chorismate => Prephenate. Reaction R01715 (pheA, tyrA), as in step 1 of module M00024.
2. Prephenate => 3-(4-Hydroxyphenyl)pyruvate. Prephenate + NAD+ <=> 3-(4-Hydroxyphenyl)pyruvate + CO2 + NADH + H+ (R01728, EC 1.3.1.12). Catalysed by chorismate mutase / prephenate dehydrogenase: tyrA.
3. 3-(4-Hydroxyphenyl)pyruvate => L-Tyrosine. L-Tyrosine + 2-Oxoglutarate <=> 3-(4-Hydroxyphenyl)pyruvate + L-Glutamate (R00734, EC 2.6.1.1, 2.6.1.57, 2.6.1.9). Catalysed by aspartate aminotransferase: GNG26_07455; histidinol-phosphate aminotransferase: hisC; aromatic-amino-acid transaminase: GNG26_01265.

Citrate cycle, first carbon oxidation, oxaloacetate => 2-oxoglutarate (module M00010, complete in this genome)
1. Oxaloacetate + Acetyl-CoA => Citrate. Citrate + CoA <=> Acetyl-CoA + H2O + Oxaloacetate (R00351, EC 2.3.3.1). Catalysed by citrate synthase: GNG26_06230.
2. Citrate => Isocitrate. Citrate <=> cis-Aconitate + H2O (R01325, EC 4.2.1.3). Catalysed by aconitate hydratase 2 / 2-methylisocitrate dehydratase: acnB (GNG26_03590); aconitate hydratase A / 2-methylisocitrate dehydratase: acnA (GNG26_12785). Then: Isocitrate <=> cis-Aconitate + H2O (R01900, EC 4.2.1.3). Catalysed by aconitate hydratase 2 / 2-methylisocitrate dehydratase: acnB; aconitate hydratase A / 2-methylisocitrate dehydratase: acnA. Alternatively: Citrate <=> Isocitrate (R01324, EC 4.2.1.3). Catalysed by aconitate hydratase 2 / 2-methylisocitrate dehydratase: acnB; aconitate hydratase A / 2-methylisocitrate dehydratase: acnA.
3. Isocitrate => 2-Oxoglutarate. Isocitrate + NADP+ <=> Oxalosuccinate + NADPH + H+ (R01899, EC 1.1.1.42). Catalysed by isocitrate dehydrogenase: GNG26_08555. Then: Oxalosuccinate <=> 2-Oxoglutarate + CO2 (R00268, EC 1.1.1.42). Catalysed by isocitrate dehydrogenase: GNG26_08555. Alternatively: Isocitrate + NADP+ <=> 2-Oxoglutarate + CO2 + NADPH + H+ (R00267, EC 1.1.1.42). Catalysed by isocitrate dehydrogenase: GNG26_08555.

Proline biosynthesis, glutamate => proline (module M00015, complete in this genome)
1. L-Glutamate => L-Glutamyl 5-phosphate. ATP + L-Glutamate <=> ADP + L-Glutamyl 5-phosphate (R00239, EC 2.7.2.11). Catalysed by glutamate 5-kinase: proB (GNG26_04140).
2. L-Glutamyl 5-phosphate => L-Glutamate 5-semialdehyde. L-Glutamate 5-semialdehyde + Orthophosphate + NADP+ <=> L-Glutamyl 5-phosphate + NADPH + H+ (R03313, EC 1.2.1.41). Catalysed by glutamate-5-semialdehyde dehydrogenase: proA (GNG26_04145).
3. L-Glutamate 5-semialdehyde => (S)-1-Pyrroline-5-carboxylate. L-Glutamate 5-semialdehyde <=> (S)-1-Pyrroline-5-carboxylate + H2O (R03314). Non-enzymatic.
4. (S)-1-Pyrroline-5-carboxylate => L-Proline. L-Proline + NADP+ <=> (S)-1-Pyrroline-5-carboxylate + NADPH + H+ (R01251, EC 1.5.1.2). Catalysed by pyrroline-5-carboxylate reductase: proC (GNG26_04495).

Arginine biosynthesis, ornithine => arginine (module M00844, complete in this genome)
1. Carbamoyl phosphate + L-Ornithine => L-Citrulline. Carbamoyl phosphate + L-Ornithine <=> Orthophosphate + L-Citrulline (R01398, EC 2.1.3.3). Catalysed by ornithine carbamoyltransferase: argF (GNG26_02280).
2. L-Citrulline + L-Aspartate => N-(L-Arginino)succinate. ATP + L-Citrulline + L-Aspartate <=> AMP + Diphosphate + N-(L-Arginino)succinate (R01954, EC 6.3.4.5). Catalysed by argininosuccinate synthase: argG (GNG26_19385).
3. N-(L-Arginino)succinate => L-Arginine + Fumarate. N-(L-Arginino)succinate <=> Fumarate + L-Arginine (R01086, EC 4.3.2.1). Catalysed by argininosuccinate lyase: argH (GNG26_21545).

Cysteine biosynthesis, serine => cysteine (module M00021, complete in this genome)
1. L-Serine => O-Acetyl-L-serine. L-Serine + Acetyl-CoA <=> O-Acetyl-L-serine + CoA (R00586, EC 2.3.1.30). Catalysed by serine O-acetyltransferase: cysE (GNG26_00610).
2. O-Acetyl-L-serine + Hydrogen sulfide => L-Cysteine. O-Acetyl-L-serine + Hydrogen sulfide <=> L-Cysteine + Acetate (R00897, EC 2.5.1.47). Catalysed by cysteine synthase: GNG26_04800, cysK (GNG26_16140).

Isoleucine biosynthesis, pyruvate => 2-oxobutanoate (module M00535, partly present)
1. Pyruvate => (R)-2-Methylmalate. Reaction R07399. No gene is listed for this step.
2. (R)-2-Methylmalate => 2-Methylmaleate. (R)-2-Methylmalate <=> 2-Methylmaleate + H2O (R03896, EC 4.2.1.35). Catalysed by 3-isopropylmalate/(R)-2-methylmalate dehydratase large subunit: leuC (GNG26_03360); 3-isopropylmalate/(R)-2-methylmalate dehydratase small subunit: leuD (GNG26_03355).
3. 2-Methylmaleate => D-erythro-3-Methylmalate. 2-Methylmaleate + H2O <=> D-erythro-3-Methylmalate (R03898, EC 4.2.1.35). Catalysed by 3-isopropylmalate/(R)-2-methylmalate dehydratase large subunit: leuC; 3-isopropylmalate/(R)-2-methylmalate dehydratase small subunit: leuD.
4. D-erythro-3-Methylmalate => 2-Oxobutanoate. 2-Oxobutanoate + CO2 + NADH + H+ <=> D-erythro-3-Methylmalate + NAD+ (R00994, EC 1.1.1.85). Catalysed by 3-isopropylmalate dehydrogenase: leuB (GNG26_03365).

Cysteine biosynthesis, methionine => cysteine (module M00609, partly present)
1. L-Methionine => S-Adenosyl-L-methionine. Orthophosphate + Diphosphate + S-Adenosyl-L-methionine <=> ATP + L-Methionine + H2O (R00177, EC 2.5.1.6). Catalysed by S-adenosylmethionine synthetase: metK (GNG26_18410).
2. S-Adenosyl-L-methionine => S-Adenosyl-L-homocysteine. Reaction R10404. No gene is listed for this step.
3. S-Adenosyl-L-homocysteine => S-Ribosyl-L-homocysteine. S-Adenosyl-L-homocysteine + H2O <=> S-Ribosyl-L-homocysteine + Adenine (R00194, EC 3.2.2.9). Catalysed by adenosylhomocysteine nucleosidase: mtnN (GNG26_03755).
4. S-Ribosyl-L-homocysteine => L-Homocysteine. S-Ribosyl-L-homocysteine <=> (S)-4,5-Dihydroxypentane-2,3-dione + L-Homocysteine (R01291, EC 4.4.1.21). Catalysed by S-ribosylhomocysteine lyase: luxS (GNG26_17400).
5. L-Homocysteine => L-Cystathionine. Reaction R10305. No gene is listed for this step.
6. L-Cystathionine => L-Cysteine. Reaction R01001. No gene is listed for this step.

Formaldehyde assimilation, ribulose monophosphate pathway (module M00345, partly present)
1. D-Ribulose 5-phosphate + Formaldehyde <=> D-arabino-Hex-3-ulose 6-phosphate. Reaction R05338. No gene is listed for this step.
2. D-arabino-Hex-3-ulose 6-phosphate <=> D-Fructose 6-phosphate. Reaction R05339. No gene is listed for this step.
3. D-Fructose 6-phosphate <=> D-Fructose 1,6-bisphosphate. ATP + D-Fructose 6-phosphate <=> ADP + D-Fructose 1,6-bisphosphate (R00756, EC 2.7.1.11). Catalysed by 6-phosphofructokinase 1: pfkA (GNG26_21715); 6-phosphofructokinase 2: pfkB (GNG26_09190).
4. D-Fructose 1,6-bisphosphate <=> D-Glyceraldehyde 3-phosphate. D-Fructose 1,6-bisphosphate <=> Glycerone phosphate + D-Glyceraldehyde 3-phosphate (R01068, EC 4.1.2.13). Catalysed by fructose-bisphosphate aldolase, class II: GNG26_01400, fbaA (GNG26_18275); fructose-bisphosphate aldolase, class I: GNG26_04240, fbaB (GNG26_14970).

Further reactions
- N-Acetyl-L-citrulline => L-Citrulline. N-Acetyl-L-citrulline + H2O <=> Acetate + L-Citrulline (R09107, EC 3.5.1.16). Catalysed by acetylornithine deacetylase: argE.
- L-Threonine => 2-Oxobutanoate. L-Threonine <=> 2-Oxobutanoate + Ammonia (R00996, EC 4.3.1.19). Catalysed by threonine dehydratase: ilvA (GNG26_21435).
- O-Phospho-L-homoserine => L-Threonine. O-Phospho-L-homoserine + H2O <=> L-Threonine + Orthophosphate (R01466, EC 4.2.3.1). Catalysed by threonine synthase: thrC (GNG26_03100).
- Prephenate => L-Arogenate. Oxaloacetate + L-Arogenate <=> L-Aspartate + Prephenate (R01731, EC 2.6.1.57). Catalysed by aromatic-amino-acid transaminase: GNG26_01265.
- L-Arogenate => L-Phenylalanine. L-Arogenate <=> L-Phenylalanine + H2O + CO2 (R00691, EC 4.2.1.51). Catalysed by chorismate mutase / prephenate dehydratase: pheA.
- D-Ribose 5-phosphate => 5-Phospho-alpha-D-ribose 1-diphosphate. ATP + D-Ribose 5-phosphate <=> AMP + 5-Phospho-alpha-D-ribose 1-diphosphate (R01049, EC 2.7.6.1). Catalysed by ribose-phosphate pyrophosphokinase: prs (GNG26_13170).
- L-Aspartate 4-semialdehyde => L-2,4-Diaminobutanoate. L-Glutamate + L-Aspartate 4-semialdehyde <=> 2-Oxoglutarate + L-2,4-Diaminobutanoate (R06977, EC 2.6.1.76). Catalysed by diaminobutyrate-2-oxoglutarate transaminase: GNG26_14990.
- 3-Methyl-2-oxobutanoic acid => alpha-Isopropylmalate. alpha-Isopropylmalate + CoA <=> Acetyl-CoA + 3-Methyl-2-oxobutanoic acid + H2O (R01213, EC 2.3.3.13). Catalysed by 2-isopropylmalate synthase: leuA (GNG26_03370), leuA (GNG26_07835).
- alpha-Isopropylmalate => (2R,3S)-3-Isopropylmalate. (2R,3S)-3-Isopropylmalate <=> alpha-Isopropylmalate (R10170, EC 4.2.1.33). Catalysed by 3-isopropylmalate/(R)-2-methylmalate dehydratase large subunit: leuC; 3-isopropylmalate/(R)-2-methylmalate dehydratase small subunit: leuD.
- (2R,3S)-3-Isopropylmalate => 4-Methyl-2-oxopentanoate. (2R,3S)-3-Isopropylmalate + NAD+ <=> 4-Methyl-2-oxopentanoate + CO2 + NADH + H+ (R10052, EC 1.1.1.85). Catalysed by 3-isopropylmalate dehydrogenase: leuB.
- L-Aspartate <=> Oxaloacetate. L-Aspartate + 2-Oxoglutarate <=> Oxaloacetate + L-Glutamate (R00355, EC 2.6.1.1). Catalysed by aspartate aminotransferase: GNG26_07455.
- L-Aspartate => L-Asparagine. ATP + L-Aspartate + Ammonia <=> AMP + Diphosphate + L-Asparagine (R00483, EC 6.3.1.1). Catalysed by aspartate--ammonia ligase: asnA (GNG26_22285).
- L-Aspartate => L-Asparagine. ATP + L-Aspartate + L-Glutamine + H2O <=> AMP + Diphosphate + L-Asparagine + L-Glutamate (R00578, EC 6.3.5.4). Catalysed by asparagine synthase (glutamine-hydrolysing): GNG26_06075.
- L-Glutamate => L-Glutamine. ATP + L-Glutamate + Ammonia <=> ADP + Orthophosphate + L-Glutamine (R00253, EC 6.3.1.2). Catalysed by glutamine synthetase: GNG26_22135.
- L-Glutamine => L-Glutamate. 2 L-Glutamate + NADP+ <=> L-Glutamine + 2-Oxoglutarate + NADPH + H+ (R00114, EC 1.4.1.13). Catalysed by glutamate synthase (NADPH) large chain: gltB (GNG26_19635); glutamate synthase (NADPH) small chain: GNG26_19640.
- L-Threonine <=> Glycine. L-Threonine <=> Glycine + Acetaldehyde (R00751, EC 4.1.2.48). Catalysed by threonine aldolase: ltaE (GNG26_07180).
- Glycine <=> L-Serine. 5,10-Methylenetetrahydrofolate + Glycine + H2O <=> Tetrahydrofolate + L-Serine (R00945, EC 2.1.2.1). Catalysed by glycine hydroxymethyltransferase: GNG26_16640.
- L-Serine => Pyruvate. L-Serine <=> Pyruvate + Ammonia (R00220, EC 4.3.1.17, 4.3.1.19). Catalysed by L-serine dehydratase: sdaA (GNG26_13515), GNG26_17815; threonine dehydratase: ilvA.
- 2-Oxoglutarate <=> L-Glutamate. L-Alanine + 2-Oxoglutarate <=> Pyruvate + L-Glutamate (R00258, EC 2.6.1.2). Catalysed by alanine-synthesizing transaminase: GNG26_15665.
- (S)-1-Pyrroline-5-carboxylate => L-Proline. L-Proline + NAD+ <=> (S)-1-Pyrroline-5-carboxylate + NADH + H+ (R01248, EC 1.5.1.2). Catalysed by pyrroline-5-carboxylate reductase: proC.
- O-Phospho-L-serine => L-Cysteine. O-Phospho-L-serine + Hydrogen sulfide <=> L-Cysteine + Orthophosphate (R07274, EC 2.5.1.47). Catalysed by cysteine synthase: GNG26_04800, cysK.
- O-Acetyl-L-serine => S-Sulfo-L-cysteine. O-Acetyl-L-serine + Thiosulfate <=> S-Sulfo-L-cysteine + Acetate (R03132, EC 2.5.1.144). Catalysed by S-sulfo-L-cysteine synthase (O-acetyl-L-serine-dependent): cysM (GNG26_16165).
- L-Histidinol => L-Histidine. L-Histidinol + 2 NAD+ + H2O <=> L-Histidine + 2 NADH + 2 H+ (R01158, EC 1.1.1.23). Catalysed by histidinol dehydrogenase: hisD.
- L-Leucine <=> 4-Methyl-2-oxopentanoate. L-Leucine + 2-Oxoglutarate <=> 4-Methyl-2-oxopentanoate + L-Glutamate (R01090, EC 2.6.1.42). Catalysed by branched-chain amino acid aminotransferase: ilvE.

Modules complete in this genome
- Valine/isoleucine biosynthesis, pyruvate => valine / 2-oxobutanoate => isoleucine (M00019)
- Serine biosynthesis, glycerate-3P => serine (M00020)
- Cysteine biosynthesis, serine => cysteine (M00021)
- Shikimate pathway, phosphoenolpyruvate + erythrose-4P => chorismate (M00022)
- Tryptophan biosynthesis, chorismate => tryptophan (M00023)
- Phenylalanine biosynthesis, chorismate => phenylpyruvate => phenylalanine (M00024)
- Tyrosine biosynthesis, chorismate => HPP => tyrosine (M00025)
- Histidine biosynthesis, PRPP => histidine (M00026)
- Ornithine biosynthesis, glutamate => ornithine (M00028)
- Citrate cycle, first carbon oxidation, oxaloacetate => 2-oxoglutarate (M00010)
- Glycolysis, core module involving three-carbon compounds (M00002)
- PRPP biosynthesis, ribose-5P => PRPP (M00005)
- Pentose phosphate pathway, non-oxidative phase, fructose-6P => ribose-5P (M00007)
- Proline biosynthesis, glutamate => proline (M00015)
- Lysine biosynthesis, succinyl-DAP pathway, aspartate => lysine (M00016)
- Methionine biosynthesis, aspartate => homoserine => methionine (M00017)
- Threonine biosynthesis, aspartate => homoserine => threonine (M00018)
- Isoleucine biosynthesis, threonine => 2-oxobutanoate => isoleucine (M00570)
- Leucine biosynthesis, 2-oxoisovalerate => 2-oxoisocaproate (M00432)
- Arginine biosynthesis, ornithine => arginine (M00844)
